Nucleotide interconversion in Escherichia coli PA8
Subsystem of AGORA2 Escherichia coli PA8, a genome-scale metabolic model of Escherichia coli PA8, version 2.01. It holds 77 reactions and 47 genes.

1. 2,3-Cyclic UMP 3-nucleotidohydrolase, EC 3.1.4.16
   2,3-cyclic UMP(1-) + H2O => 3-UMP(2-) + H+  (cytosol)
   Genes: ECPA8_RS00245

2. 2,3-Cyclic CMP 3-nucleotidohydrolase, EC 3.1.4.16
   2,3-Cyclic CMP + H2O => 3-cmp + H+  (cytosol)
   Genes: ECPA8_RS00245

3. 2,3-Cyclic AMP 3-nucleotidohydrolase, EC 3.1.4.16
   2,3-Cyclic AMP + H2O => 3-AMP(2-) + H+  (cytosol)
   Genes: ECPA8_RS00245

4. 2,3-Cyclic GMP 3-nucleotidohydrolase, EC 3.1.4.16
   2,3-Cyclic GMP + H2O => 3-GMP + H+  (cytosol)
   Genes: ECPA8_RS00245

5. Adenylate Kinase, EC 2.7.4.3
   AMP + ATP <=> 2 ADP  (cytosol)
   Genes: 1005492.3.876_17.peg

6. adenylate kinase (Inorganic triphosphate), EC 2.7.4.3
   AMP + triphosphate(5-) <=> ADP + Diphosphate  (cytosol)
   Genes: ECPA8_RS19780

7. Adentylate Kinase (GTP), EC 2.7.4.10, 2.7.4.4
   AMP + GTP <=> ADP + GDP  (cytosol)
   Genes: 1005492.3.876_17.peg

8. Adenylate Cyclase, EC 4.6.1.1
   ATP => 3,5-cyclic AMP(1-) + Diphosphate  (cytosol)
   Genes: (ECPA8_RS02175 or ECPA8_RS05640) or (ECPA8_RS02175 or ECPA8_RS05640)

9. ADPribose Diphosphatase, EC 3.6.1.13
   ADPribose + H2O => AMP + 2 H+ + alpha-D-Ribose 5-phosphate  (cytosol)
   Genes: ECPA8_RS05710

10. AMP nucleosidase, EC 3.2.2.4
   AMP + H2O => Adenine + alpha-D-Ribose 5-phosphate  (cytosol)
   Genes: ECPA8_RS11940

11. adenine deaminase, EC 3.5.4.2
   Adenine + H2O + H+ => Hypoxanthine + Ammonium  (cytosol)
   Genes: ECPA8_RS02835

12. hypoxanthine dehydrogenase, EC 1.17.1.4
   H2O + Hypoxanthine + NAD+ => H+ + NADH + Xanthine  (cytosol)
   Genes: ECPA8_RS20835 or ECPA8_RS06455 or ECPA8_RS06450 or ECPA8_RS06445

13. Purine-Nucleoside Phosphorylase (Xanthosine), EC 2.4.2.-, 2.4.2.1
   phosphate + xanthosine <=> alpha-D-Ribose 1-phosphate + Xanthine  (cytosol)
   Genes: ECPA8_RS22400

14. Purine-Nucleoside Phosphorylase (Adenosine), EC 2.4.2.1
   Adenosine + phosphate <=> Adenine + alpha-D-Ribose 1-phosphate  (cytosol)
   Genes: ECPA8_RS22400

15. Ap4A hydrolase, EC 3.6.1.41
   P(1),P(4)-bis(5-adenosyl) tetraphosphate(4-) + H2O => 2 ADP + 2 H+  (cytosol)
   Genes: ECPA8_RS22065

16. 3, 5-Bisphosphate Nucleotidase, EC 3.1.3.7, 3.1.3.97
   H2O + adenosine 3,5-bismonophosphate(4-) => AMP + phosphate  (cytosol)
   Genes: ECPA8_RS00240

17. ATPcytidine 5-Phosphotransferase, EC 2.7.1.213, 2.7.1.48
   ATP + Cytidine => ADP + CMP + H+  (cytosol)
   Genes: ECPA8_RS11490

18. cytidine kinase (GTP), EC 2.7.1.213, 2.7.1.48
   Cytidine + GTP => CMP + GDP + H+  (cytosol)
   Genes: ECPA8_RS11490

19. Cytidylate Kinase (CMP), EC 2.7.4.14, 2.7.4.25
   ATP + CMP <=> ADP + CDP  (cytosol)
   Genes: ECPA8_RS10395

20. adenylate kinase (CTP)
   AMP + CTP <=> ADP + CDP  (cytosol)
   Genes: 1005492.3.876_17.peg

21. Nucleoside-Diphosphate Kinase (ATP:CDP), EC 2.7.4.6
   ATP + CDP <=> ADP + CTP  (cytosol)
   Genes: ECPA8_RS08230

22. dCTP deaminase, EC 3.5.4.13
   CTP + H2O + H+ => Ammonium + UTP  (cytosol)
   Genes: ECPA8_RS11495

23. CTP Synthase (NH3), EC 6.3.4.2
   ATP + Ammonium + UTP => ADP + CTP + 2 H+ + phosphate  (cytosol)
   Genes: ECPA8_RS06925

24. ribonucleoside-triphosphate reductase (CTP), EC 1.17.4.2
   CTP + Reduced thioredoxin => dCTP + H2O + Oxidized thioredoxin  (cytosol)
   Genes: ECPA8_RS00135

25. adenylate kinase (dCTP)
   AMP + dCTP <=> ADP + dCDP  (cytosol)
   Genes: 1005492.3.876_17.peg

26. Cytidylate Kinase (dCMP), EC 2.7.4.13, 2.7.4.14, 2.7.4.25
   ATP + dCMP <=> ADP + dCDP  (cytosol)
   Genes: ECPA8_RS10395

27. Nucleoside-Diphosphate Kinase (ATP:dCDP), EC 2.7.4.6
   ATP + dCDP <=> ADP + dCTP  (cytosol)
   Genes: ECPA8_RS08230

28. dCTP deaminase, EC 3.5.4.13
   dCTP + H2O + H+ => dUTP + Ammonium  (cytosol)
   Genes: ECPA8_RS11495

29. adenylate kinase (dUTP)
   AMP + dUTP <=> ADP + dUDP  (cytosol)
   Genes: 1005492.3.876_17.peg

30. Nucleoside-Diphosphate Kinase (ATP:dUDP), EC 2.7.4.6
   ATP + dUDP <=> ADP + dUTP  (cytosol)
   Genes: ECPA8_RS08230

31. UTPcytidine 5-phosphotransferase, EC 2.7.1.48
   Cytidine + UTP => CMP + H+ + UDP  (cytosol)
   Genes: ECPA8_RS11490

32. Nucleoside-Diphosphate Kinase (ATP:UDP), EC 2.7.4.6
   ATP + UDP <=> ADP + UTP  (cytosol)
   Genes: 1005492.3.3504_16.peg

33. ribonucleoside-triphosphate reductase (UTP), EC 1.17.4.2
   Reduced thioredoxin + UTP => dUTP + H2O + Oxidized thioredoxin  (cytosol)
   Genes: ECPA8_RS00135

34. Uridine triphosphate:AMP phosphotransferase, EC 2.7.4.10
   AMP + UTP <=> ADP + UDP  (cytosol)
   Genes: 1005492.3.876_17.peg

35. Ribonucleoside-Diphosphate Reductase (CDP), EC 1.17.4.1
   CDP + Reduced thioredoxin => dCDP + H2O + Oxidized thioredoxin  (cytosol)
   Genes: ECPA8_RS09775 or (ECPA8_RS07430 and ECPA8_RS07440 and ECPA8_RS07435) or ECPA8_RS09780

36. Deoxyguanylate Kinase (dGMP:ATP), EC 2.7.4.12, 2.7.4.13, 2.7.4.8
   ATP + dGMP <=> ADP + dGDP  (cytosol)
   Genes: ECPA8_RS03115 or ECPA8_RS00820

37. adenylate kinase (dGTP)
   AMP + dGTP <=> ADP + dGDP  (cytosol)
   Genes: 1005492.3.876_17.peg

38. Nucleoside-Diphosphate Kinase (ATP:dGDP), EC 2.7.4.6
   ATP + dGDP <=> ADP + dGTP  (cytosol)
   Genes: ECPA8_RS08230

39. Deoxyuridine Kinase (ATP:Deoxyuridine), EC 2.7.1.145, 2.7.1.21
   ATP + Deoxyuridine => ADP + dUMP + H+  (cytosol)
   Genes: ECPA8_RS15560

40. Thymidylate Synthase, EC 2.1.1.45
   dUMP + 5,10-Methylenetetrahydrofolate => 7,8-Dihydrofolate + dTMP  (cytosol)
   Genes: 1005492.3.3852_20.peg

41. DTMP Kinase, EC 2.7.4.12, 2.7.4.13, 2.7.4.9
   ATP + dTMP => ADP + dTDP  (cytosol)
   Genes: ECPA8_RS16400

42. adenylate kinase (dTTP)
   AMP + dTTP <=> ADP + dTDP  (cytosol)
   Genes: 1005492.3.876_17.peg

43. Nucleoside-Diphosphate Kinase (ATP:dTDP), EC 2.7.4.6
   ATP + dTDP <=> ADP + dTTP  (cytosol)
   Genes: ECPA8_RS08230

44. Deoxyuridine Phosphorylase, EC 2.4.2.1, 2.4.2.2, 2.4.2.3, 2.4.2.4
   Deoxyuridine + phosphate <=> 2-Deoxy-D-ribose 1-phosphate + uracil  (cytosol)
   Genes: ECPA8_RS22400

45. guanosine-5-triphosphate,3-diphosphate diphosphatase, EC 3.6.1.40
   Guanosine 3-diphosphate 5-triphosphate + H2O => H+ + phosphate + Guanosine 3,5-bis(diphosphate)  (cytosol)
   Genes: ECPA8_RS02315

46. guanosine-3,5-bis(diphosphate) 3-diphosphatase, EC 3.1.7.2
   H2O + Guanosine 3,5-bis(diphosphate) => GDP + Diphosphate  (cytosol)
   Genes: ECPA8_RS03105 or ECPA8_RS06910

47. Inosine hydrolase, EC 3.2.2.8
   H2O + Inosine => Hypoxanthine + D-ribose  (cytosol)
   Genes: ECPA8_RS22175 or ECPA8_RS10090

48. Nucleoside-Diphosphate Kinase (ATP:GDP), EC 2.7.4.6
   ATP + GDP <=> ADP + GTP  (cytosol)
   Genes: ECPA8_RS08230

49. 5-Nucleotidase (dAMP), EC 3.1.3.5, 3.1.3.89
   dAMP(2-) + H2O => 2-deoxyadenosine + phosphate  (cytosol)
   Genes: ECPA8_RS19750

50. Deoxyadenosine Deaminase, EC 3.5.4.4
   2-deoxyadenosine + H2O + H+ => Deoxyinosine + Ammonium  (cytosol)
   Genes: ECPA8_RS13855

51. 5-Nucleotidase (AMP), EC 3.1.3.5
   AMP + H2O => Adenosine + phosphate  (cytosol)
   Genes: ECPA8_RS19750

52. 5-Nucleotidase (dGMP), EC 3.1.3.5, 3.1.3.89
   dGMP + H2O => Deoxyguanosine + phosphate  (cytosol)
   Genes: ECPA8_RS19750

53. Ribonucleoside-Diphosphate Reductase (ADP), EC 1.17.4.1
   ADP + Reduced thioredoxin => dADP + H2O + Oxidized thioredoxin  (cytosol)
   Genes: ECPA8_RS09775 or (ECPA8_RS07435 and ECPA8_RS07440 and ECPA8_RS07430) or ECPA8_RS09780

54. adenylate kinase (dATP)
   AMP + dATP <=> ADP + dADP  (cytosol)
   Genes: 1005492.3.876_17.peg

55. guanylate kinase (GMPdATP), EC 2.7.4.8
   dATP + GMP <=> dADP + GDP  (cytosol)
   Genes: ECPA8_RS00820 or ECPA8_RS03115

56. Nucleoside-Diphosphate Kinase (ATP:dADP), EC 2.7.4.6
   ATP + dADP <=> ADP + dATP  (cytosol)
   Genes: ECPA8_RS08230

57. ATP:AMP Phosphotransferase Ec:2.7.4.11
   ATP + dAMP(2-) <=> ADP + dADP  (cytosol)
   Genes: ECPA8_RS19780

58. Ribonucleoside-Diphosphate Reductase (GDP), EC 1.17.4.1
   GDP + Reduced thioredoxin => dGDP + H2O + Oxidized thioredoxin  (cytosol)
   Genes: ECPA8_RS09775 or (ECPA8_RS07430 and ECPA8_RS07440 and ECPA8_RS07435) or ECPA8_RS09780

59. Ribonucleoside-Diphosphate Reductase (UDP), EC 1.17.4.1
   Reduced thioredoxin + UDP => dUDP + H2O + Oxidized thioredoxin  (cytosol)
   Genes: ECPA8_RS09775 or (ECPA8_RS07435 and ECPA8_RS07440 and ECPA8_RS07430) or ECPA8_RS09780

60. ribonucleoside-triphosphate reductase (ATP), EC 1.17.4.2
   ATP + Reduced thioredoxin => dATP + H2O + Oxidized thioredoxin  (cytosol)
   Genes: ECPA8_RS00135

61. ribonucleoside-triphosphate reductase (GTP), EC 1.17.4.2
   GTP + Reduced thioredoxin => dGTP + H2O + Oxidized thioredoxin  (cytosol)
   Genes: ECPA8_RS00135

62. Sulfate Adenylyltransferase, EC 2.7.7.4
   ATP + H+ + sulfate => 5-adenylyl sulfate(2-) + Diphosphate  (cytosol)
   Genes: 1005492.3.3768_9.peg or 1005492.3.3769_10.peg

63. Adenylyl-Sulfate Kinase, EC 2.7.1.25
   5-adenylyl sulfate(2-) + ATP => ADP + H+ + Phosphoadenosine phosphosulfate  (cytosol)
   Genes: 1005492.3.3767.peg

64. Thymidine Kinase (ATP:Thymidine), EC 2.7.1.145, 2.7.1.21
   ATP + Thymidine => ADP + dTMP + H+  (cytosol)
   Genes: ECPA8_RS15560

65. UMP Kinase, EC 2.7.4.14, 2.7.4.22, 2.7.4.4
   ATP + UMP <=> ADP + UDP  (cytosol)

66. Adenylosuccinate Synthase, EC 6.3.4.4
   L-aspartate + GTP + IMP => N6-(1,2-Dicarboxyethyl)-AMP + GDP + 2 H+ + phosphate  (cytosol)
   Genes: 1005492.3.5241.peg

67. ITPcytidine 5-phosphotransferase, EC 2.7.4.14
   Cytidine + ITP(3-) => CMP + H+ + IDP(3-)  (cytosol)
   Genes: ECPA8_RS10395

68. Nucleoside-Diphosphate Kinase (ATP:IDP), EC 2.7.4.6
   ATP + IDP(3-) <=> ADP + ITP(3-)  (cytosol)
   Genes: ECPA8_RS08230

69. Guanylate Kinase (GMP:ATP), EC 2.7.4.8
   ATP + GMP <=> ADP + GDP  (cytosol)
   Genes: ECPA8_RS00820 or ECPA8_RS03115

70. GMP Reductase, EC 1.7.1.7
   GMP + 2 H+ + NADPH => IMP + NADP+ + Ammonium  (cytosol)
   Genes: 1005492.3.415.peg

71. IMP Dehydrogenase, EC 1.1.1.205
   H2O + IMP + NAD+ => H+ + NADH + Xanthosine 5-phosphate  (cytosol)
   Genes: 1005492.3.3493_19.peg

72. GMP Synthase, EC 6.3.5.2
   ATP + L-glutamine + H2O + Xanthosine 5-phosphate => AMP + L-glutamate + GMP + 2 H+ + Diphosphate  (cytosol)
   Genes: 1005492.3.3494_17.peg

73. 5-Nucleotidase (GMP), EC 3.1.3.5
   GMP + H2O => Guanosine + phosphate  (cytosol)
   Genes: ECPA8_RS19750

74. Guanosine ribohydrolase, EC 3.2.2.1
   Guanosine + H2O => Guanine + D-ribose  (cytosol)
   Genes: ECPA8_RS22175 or ECPA8_RS10090

75. guanosine kinase, EC 2.7.1.73
   ATP + Guanosine => ADP + GMP + H+  (cytosol)
   Genes: ECPA8_RS19765

76. 5-Nucleotidase (XMP), EC 3.1.3.5
   H2O + Xanthosine 5-phosphate => phosphate + xanthosine  (cytosol)
   Genes: ECPA8_RS19750

77. Xanthosine hydrolase, EC 3.2.2.8
   H2O + xanthosine => D-ribose + Xanthine  (cytosol)
   Genes: ECPA8_RS10090 or ECPA8_RS22175

Genes: ECPA8_RS00245, ECPA8_RS02835, 1005492.3.876_17.peg, ECPA8_RS19780, ECPA8_RS02175, ECPA8_RS05640, ECPA8_RS05710, 1005492.3.3767.peg, 1005492.3.5241.peg, ECPA8_RS11940, ECPA8_RS22065, ECPA8_RS00240, ECPA8_RS06925, ECPA8_RS11490, ECPA8_RS10395, ECPA8_RS13855, ECPA8_RS11495, ECPA8_RS03115, ECPA8_RS00820, ECPA8_RS16400, ECPA8_RS15560, ECPA8_RS22400, 1005492.3.415.peg, 1005492.3.3494_17.peg, ECPA8_RS22175, ECPA8_RS10090, ECPA8_RS19765, ECPA8_RS02315, ECPA8_RS20835, ECPA8_RS06455, ECPA8_RS06450, ECPA8_RS06445, 1005492.3.3493_19.peg, ECPA8_RS08230, 1005492.3.3504_16.peg, ECPA8_RS19750, ECPA8_RS03105, ECPA8_RS06910, ECPA8_RS09775, ECPA8_RS07435, ECPA8_RS07440, ECPA8_RS07430, ECPA8_RS09780, ECPA8_RS00135, 1005492.3.3768_9.peg, 1005492.3.3769_10.peg, 1005492.3.3852_20.peg